PEP-dependent transporter in an organism or community that the file does not name
Subsystem of SRR9274822.asm1 (Gibbons-Lab/2021_microbiome_course_data), a genome-scale metabolic model of an organism or community that the file does not name. It holds 3 reactions and 2 genes.
The model file names no subsystems; reactions are grouped by the subsystem or pathway that their identifiers have in BiGG, VMH, KEGG or MetaCyc, so a group may be only a fragment of its pathway.

- L-fuculose [extracellular space] + Phosphoenolpyruvate [cytosol] -> L-Fuculose 1-phosphate [cytosol] + Pyruvate [cytosol]. FUCpts, no gene assigned.
- Alpha D-glucose [extracellular space] + Phosphoenolpyruvate [cytosol] -> Alpha-D-glucose 6 phosphate [cytosol] + Pyruvate [cytosol]. GLCADpts, encoded by k141_62_110.
- Phosphoenolpyruvate [cytosol] + D-Sorbitol [extracellular space] -> Pyruvate [cytosol] + D-Sorbitol 6-phosphate [cytosol]. D-sorbitol transport via PEP:Pyr PTS, encoded by k141_17_70.